Cardiolipin Biosynthesis CL(14:0/20:0/20:1(11Z)/22:0) (SMP0096931, PW097954)

Organism: Drosophila melanogaster
Category: Metabolic

Description
Cardiolipin (CL) is an important component of the inner mitochondrial membrane where it constitutes about 20% of the total lipid composition. It is essential for the optimal function of numerous enzymes that are involved in mitochondrial energy metabolism (Wikipedia). Cardiolipin biosynthesis occurs mainly in the mitochondria, but there also exists an alternative synthesis route for CDP-diacylglycerol that takes place in the endoplasmic reticulum. This second route may supplement this pathway. All membrane-localized enzymes are coloured dark green in the image. First, dihydroxyacetone phosphate (or glycerone phosphate) from glycolysis is used by the cytosolic enzyme glycerol-3-phosphate dehydrogenase [NAD(+)] to synthesize sn-glycerol 3-phosphate. Second, the mitochondrial outer membrane enzyme glycerol-3-phosphate acyltransferase esterifies an acyl-group to the sn-1 position of sn-glycerol 3-phosphate to form 1-acyl-sn-glycerol 3-phosphate (lysophosphatidic acid or LPA). Third, the enzyme 1-acyl-sn-glycerol-3-phosphate acyltransferase converts LPA into phosphatidic acid (PA or 1,2-diacyl-sn-glycerol 3-phosphate) by esterifying an acyl-group to the sn-2 position of the glycerol backbone. PA is then transferred to the inner mitochondrial membrane to continue cardiolipin synthesis. Fourth, magnesium-dependent phosphatidate cytidylyltransferase catalyzes the conversion of PA into CDP-diacylglycerol. Fifth, CDP-diacylglycerol--glycerol-3-phosphate 3-phosphatidyltransferase synthesizes phosphatidylglycerophosphate (PGP). Sixth, phosphatidylglycerophosphatase and protein-tyrosine phosphatase dephosphorylates PGP to form phosphatidylglycerol (PG). Last, cardiolipin synthase catalyzes the synthesis of cardiolipin by transferring a phosphatidyl group from a second CDP-diacylglycerol to PG. It requires a divalent metal cation cofactor.

Proteins
Phosphatidate cytidylyltransferase (CdsA-RA, B6IDT4); BcDNA.GH07066 (mino, Q9Y137); 1-acyl-sn-glycerol-3-phosphate acyltransferase (Agpat1, Q9VYJ4); Glycerol-3-phosphate dehydrogenase [NAD(+)], cytoplasmic (Gpdh, Q9VML0); CDP-diacylglycerol--glycerol-3-phosphate 3-phosphatidyltransferase (PL D, Q9VE36); Phosphatidylglycerophosphatase and protein-tyrosine phosphatase 1 (PTPMT1, Q9VCI6); Probable cardiolipin synthase (CMP-forming) (CLS, Q9VBN4)

Metabolites
CDP-DG(14:0/20:0); CDP-DG(20:1(11Z)/22:0); CL(14:0/20:0/20:1(11Z)/22:0); Coenzyme A; Cytidine monophosphate; Cytidine triphosphate; Dihydroxyacetone phosphate; Eicosanoyl-CoA; Glycerol 3-phosphate; Hydrogen Ion; LPA(14:0/0:0); NAD; NADH; PA(14:0/20:0); PG(14:0/20:0); PGP(14:0/20:0); Phosphate; Pyrophosphate; Tetradecanoyl-CoA; Water

Reactions
1. NADH + Dihydroxyacetone phosphate + Hydrogen Ion => NAD + Glycerol 3-phosphate; enzyme: Glycerol-3-phosphate dehydrogenase [NAD(+)], cytoplasmic (Gpdh)
2. Tetradecanoyl-CoA + Glycerol 3-phosphate => Coenzyme A + LPA(14:0/0:0); enzyme: BcDNA.GH07066 (mino)
3. Eicosanoyl-CoA + LPA(14:0/0:0) => PA(14:0/20:0) + Coenzyme A; enzyme: 1-acyl-sn-glycerol-3-phosphate acyltransferase (Agpat1)
4. Transport: PA(14:0/20:0) [Mitochondrial Outer Membrane] => PA(14:0/20:0) [Mitochondrial Inner Membrane]
5. PA(14:0/20:0) + Cytidine triphosphate => CDP-DG(14:0/20:0) + Pyrophosphate; enzyme: Phosphatidate cytidylyltransferase (CdsA-RA); EC 2.7.7.41
6. CDP-DG(14:0/20:0) + Glycerol 3-phosphate => Cytidine monophosphate + PGP(14:0/20:0); enzyme: CDP-diacylglycerol--glycerol-3-phosphate 3-phosphatidyltransferase (PL D); EC 2.7.8.5
7. Water + PGP(14:0/20:0) => PG(14:0/20:0) + Phosphate; enzyme: Phosphatidylglycerophosphatase and protein-tyrosine phosphatase 1 (PTPMT1)
8. CDP-DG(20:1(11Z)/22:0) + PG(14:0/20:0) => Cytidine monophosphate + CL(14:0/20:0/20:1(11Z)/22:0); enzyme: Probable cardiolipin synthase (CMP-forming) (CLS)

Linked pathways
Glycolysis via Dihydroxyacetone phosphate

References
PMID 21676256, PMID 22409430